Transport, extracellular in Homo sapiens (part 13 of 13)
Subsystem of Recon3D_Harvey_Used_in_Script_120502 (opencobra/COBRA.papers), a genome-scale metabolic model of Homo sapiens. It holds 2227 reactions and 288 genes.

2097. Transport of O-Octadecanoyl-R-Carnitine
   Sodium [cytosol] + Stearoylcarnitine [cytosol] → Sodium [extracellular space] + Stearoylcarnitine [extracellular space]
   Genes: SLC22A5

2098. Transport of O-Octadecanoyl-R-Carnitine
   Stearoylcarnitine [extracellular space] ⇌ Stearoylcarnitine [cytosol]

2099. Transport of L-Palmitoylcarnitine
   Sodium [cytosol] + L-Palmitoylcarnitine [cytosol] → Sodium [extracellular space] + L-Palmitoylcarnitine [extracellular space]
   Genes: SLC22A5

2100. Transport of L-Palmitoylcarnitine
   L-Palmitoylcarnitine [extracellular space] ⇌ L-Palmitoylcarnitine [cytosol]

2101. Transport of Palmitoleoyl-Carnitine
   Sodium [cytosol] + Hexadecenoyl carnitine [cytosol] → Sodium [extracellular space] + Hexadecenoyl carnitine [extracellular space]
   Genes: SLC22A5

2102. Transport of Palmitoleoyl-Carnitine
   Hexadecenoyl carnitine [extracellular space] ⇌ Hexadecenoyl carnitine [cytosol]

2103. Transport of 12-Hydroperoxyeicosa-5, 8, 10, 14-Tetraenoate, by FATP
   H2O [cytosol] + ATP C10H12N5O13P3 [cytosol] + 12-Hydroperoxyeicosa-5,8,10,14-tetraenoate [cytosol] → H+ [cytosol] + ADP C10H12N5O10P2 [cytosol] + Phosphate [cytosol] + 12-Hydroperoxyeicosa-5,8,10,14-tetraenoate [extracellular space]

2104. Transport of 12-Hydroperoxyeicosa-5, 8, 10, 14-Tetraenoate, by Diffusion
   12-Hydroperoxyeicosa-5,8,10,14-tetraenoate [extracellular space] → 12-Hydroperoxyeicosa-5,8,10,14-tetraenoate [cytosol]

2105. Transport of 15(S)-HPETE, Active Transport
   H2O [cytosol] + ATP C10H12N5O13P3 [cytosol] + 15-Hydroperoxyeicosatetraenoic acid [cytosol] → H+ [cytosol] + ADP C10H12N5O10P2 [cytosol] + Phosphate [cytosol] + 15-Hydroperoxyeicosatetraenoic acid [extracellular space]

2106. Transport of 15(S)-HPETE, Diffusion
   15-Hydroperoxyeicosatetraenoic acid [extracellular space] → 15-Hydroperoxyeicosatetraenoic acid [cytosol]

2107. Transport of 5-Amino-4-Oxopentanoate, Proton Symport
   2 H+ [cytosol] + 5-Amino-4-oxopentanoate [cytosol] ⇌ 2 H+ [extracellular space] + 5-Amino-4-oxopentanoate [extracellular space]

2108. 5-Aminolevulinate Transport in via Proton Symport
   H+ [extracellular space] + 5-Amino-4-oxopentanoate [extracellular space] → H+ [cytosol] + 5-Amino-4-oxopentanoate [cytosol]

2109. Transport of 11, 12-EET, FATP
   H2O [cytosol] + ATP C10H12N5O13P3 [cytosol] + 11,12-EET [cytosol] → H+ [cytosol] + ADP C10H12N5O10P2 [cytosol] + Phosphate [cytosol] + 11,12-EET [extracellular space]

2110. Transport of 11, 12-EET, Diffusion
   11,12-EET [extracellular space] → 11,12-EET [cytosol]

2111. Transport of 14, 15-EET, Active Transport
   H2O [cytosol] + ATP C10H12N5O13P3 [cytosol] + 14,15-EET [cytosol] → H+ [cytosol] + ADP C10H12N5O10P2 [cytosol] + Phosphate [cytosol] + 14,15-EET [extracellular space]

2112. Transport of 14, 15-EET, Diffusion
   14,15-EET [extracellular space] → 14,15-EET [cytosol]

2113. Transport of 12S-HHT, FATP
   H2O [cytosol] + ATP C10H12N5O13P3 [cytosol] + 12S-HHT [cytosol] → H+ [cytosol] + ADP C10H12N5O10P2 [cytosol] + Phosphate [cytosol] + 12S-HHT [extracellular space]

2114. Transport of 12S-HHT by Diffusion
   12S-HHT [extracellular space] → 12S-HHT [cytosol]

2115. Transport of 11-Cis-Eicosenoate
   H2O [cytosol] + ATP C10H12N5O13P3 [cytosol] + 11-cis-eicosenoate [cytosol] → H+ [cytosol] + ADP C10H12N5O10P2 [cytosol] + Phosphate [cytosol] + 11-cis-eicosenoate [extracellular space]

2116. Transport of 11-Cis-Eicosenoate, Active
   H2O [cytosol] + ATP C10H12N5O13P3 [cytosol] + 11-cis-eicosenoate [extracellular space] → H+ [cytosol] + ADP C10H12N5O10P2 [cytosol] + Phosphate [cytosol] + 11-cis-eicosenoate [cytosol]
   Genes: SLC27A1 or SLC27A2 or SLC27A3 or SLC27A4 or SLC27A5 or SLC27A6

2117. Transport of 15-Hydroxy- (8Z, 11Z, 13E)-Eicosatrienoate, Active Transport
   H2O [cytosol] + ATP C10H12N5O13P3 [cytosol] + 15-hydroxy-(8Z,11Z,13E)-eicosatrienoate [cytosol] → H+ [cytosol] + ADP C10H12N5O10P2 [cytosol] + Phosphate [cytosol] + 15-hydroxy-(8Z,11Z,13E)-eicosatrienoate [extracellular space]

2118. Transport of 15-Hydroxy- (8Z, 11Z, 13E)-Eicosatrienoate, Active
   H2O [cytosol] + ATP C10H12N5O13P3 [cytosol] + 15-hydroxy-(8Z,11Z,13E)-eicosatrienoate [extracellular space] → H+ [cytosol] + ADP C10H12N5O10P2 [cytosol] + Phosphate [cytosol] + 15-hydroxy-(8Z,11Z,13E)-eicosatrienoate [cytosol]
   Genes: SLC27A1 or SLC27A2 or SLC27A3 or SLC27A4 or SLC27A5 or SLC27A6

2119. Transport of 15(S)-HEPE, Active Transport
   H2O [cytosol] + ATP C10H12N5O13P3 [cytosol] + 15(S)-HEPE [cytosol] → H+ [cytosol] + ADP C10H12N5O10P2 [cytosol] + Phosphate [cytosol] + 15(S)-HEPE [extracellular space]

2120. Transport of 15(S)-HEPE, Diffusion
   15(S)-HEPE [extracellular space] → 15(S)-HEPE [cytosol]

2121. Transport of 14, 15-DIHETE, Active Transport
   H2O [cytosol] + ATP C10H12N5O13P3 [cytosol] + 14,15-DiHETE [cytosol] → H+ [cytosol] + ADP C10H12N5O10P2 [cytosol] + Phosphate [cytosol] + 14,15-DiHETE [extracellular space]

2122. Transport of 14, 15-DIHETE, Diffusion
   14,15-DiHETE [extracellular space] → 14,15-DiHETE [cytosol]

2123. Transport of L-Normetanephrine
   L-Normetanephrine [extracellular space] ⇌ L-Normetanephrine [cytosol]

2124. L-Normetanephrine Seceretion via Secretory Vesicle (ATP Driven)
   2 H2O [cytosol] + 2 ATP C10H12N5O13P3 [cytosol] + 3 L-Normetanephrine [cytosol] → 2 H+ [cytosol] + 2 ADP C10H12N5O10P2 [cytosol] + 2 Phosphate [cytosol] + 3 L-Normetanephrine [extracellular space]

2125. N-Acetylneuraminate Proton Symport
   H+ [extracellular space] + N-Acetylneuraminate [extracellular space] → H+ [cytosol] + N-Acetylneuraminate [cytosol]

2126. N-Acetylneuraminate Export
   N-Acetylneuraminate [cytosol] → N-Acetylneuraminate [extracellular space]

2127. 1-Alkyl 2-Acylglycerol 3-Phosphocholine Transport
   H2O [cytosol] + ATP C10H12N5O13P3 [cytosol] + 1-alkyl 2-lysoglycerol 3-phosphocholine [cytosol] → H+ [cytosol] + ADP C10H12N5O10P2 [cytosol] + Phosphate [cytosol] + 1-alkyl 2-lysoglycerol 3-phosphocholine [extracellular space]
   Genes: ABCB4 or ABCA1 or ATP8B1 or ATP8B2 or ATP10A

2128. 1-Alkyl 2-Acylglycerol 3-Phosphocholine Transport, Vescicular
   1-alkyl 2-lysoglycerol 3-phosphocholine [extracellular space] → 1-alkyl 2-lysoglycerol 3-phosphocholine [cytosol]

2129. Transport of 1-Alkyl 2-Acteylglycerol 3-Phosphocholine
   H2O [cytosol] + ATP C10H12N5O13P3 [cytosol] + 1-alkyl 2-acteylglycerol 3-phosphocholine (homo sapiens) [cytosol] → H+ [cytosol] + ADP C10H12N5O10P2 [cytosol] + Phosphate [cytosol] + 1-alkyl 2-acteylglycerol 3-phosphocholine (homo sapiens) [extracellular space]
   Genes: ABCB4 or ABCA1 or ATP8B1 or ATP8B2 or ATP10A

2130. 1-Alkyl 2-Acteylglycerol 3-Phosphocholine Transport, Vescicular
   1-alkyl 2-acteylglycerol 3-phosphocholine (homo sapiens) [extracellular space] → 1-alkyl 2-acteylglycerol 3-phosphocholine (homo sapiens) [cytosol]

2131. Transport of 1-Docosahexenoylglycerophosphocholine (Delta 4, 7, 10, 13, 16, 19), Sn1-Lpc (22:6)
   H2O [cytosol] + ATP C10H12N5O13P3 [cytosol] + 1-Docosahexenoylglycerophosphocholine (Delta 4, 7, 10, 13, 16, 19), Sn1-Lpc (22:6) [cytosol] → H+ [cytosol] + ADP C10H12N5O10P2 [cytosol] + Phosphate [cytosol] + 1-Docosahexenoylglycerophosphocholine (Delta 4, 7, 10, 13, 16, 19), Sn1-Lpc (22:6) [extracellular space]
   Genes: ABCB4 or ABCA1 or ATP8B1 or ATP8B2 or ATP10A

2132. Transport of 1-Docosahexenoylglycerophosphocholine (Delta 4, 7, 10, 13, 16, 19), Sn1-Lpc (22:6), Vescicular
   1-Docosahexenoylglycerophosphocholine (Delta 4, 7, 10, 13, 16, 19), Sn1-Lpc (22:6) [extracellular space] → 1-Docosahexenoylglycerophosphocholine (Delta 4, 7, 10, 13, 16, 19), Sn1-Lpc (22:6) [cytosol]

2133. Transport of 2-Linoleoylglycerophosphocholine
   H2O [cytosol] + ATP C10H12N5O13P3 [cytosol] + 2-Linoleoylglycerophosphocholine [cytosol] → H+ [cytosol] + ADP C10H12N5O10P2 [cytosol] + Phosphate [cytosol] + 2-Linoleoylglycerophosphocholine [extracellular space]
   Genes: ABCB4 or ABCA1 or ATP8B1 or ATP8B2 or ATP10A

2134. Transport of 2-Linoleoylglycerophosphocholine, Vescicular
   2-Linoleoylglycerophosphocholine [extracellular space] → 2-Linoleoylglycerophosphocholine [cytosol]

2135. Transport of 2-Oleoylglycerophosphocholine
   H2O [cytosol] + ATP C10H12N5O13P3 [cytosol] + 2-Oleoylglycerophosphocholine [cytosol] → H+ [cytosol] + ADP C10H12N5O10P2 [cytosol] + Phosphate [cytosol] + 2-Oleoylglycerophosphocholine [extracellular space]
   Genes: ABCB4 or ABCA1 or ATP8B1 or ATP8B2 or ATP10A

2136. Transport of 2-Oleoylglycerophosphocholine, Vescicular
   2-Oleoylglycerophosphocholine [extracellular space] → 2-Oleoylglycerophosphocholine [cytosol]

2137. Transport of 2-Stearoylglycerophosphocholine
   H2O [cytosol] + ATP C10H12N5O13P3 [cytosol] + 2-Stearoylglycerophosphocholine [cytosol] → H+ [cytosol] + ADP C10H12N5O10P2 [cytosol] + Phosphate [cytosol] + 2-Stearoylglycerophosphocholine [extracellular space]
   Genes: ABCB4 or ABCA1 or ATP8B1 or ATP8B2 or ATP10A

2138. Transport of 2-Stearoylglycerophosphocholine, Vescicular
   2-Stearoylglycerophosphocholine [extracellular space] → 2-Stearoylglycerophosphocholine [cytosol]

2139. Transport of 1-Arachidonoyl-Glycero-3-Phosphocholine
   H2O [cytosol] + ATP C10H12N5O13P3 [cytosol] + 1-Arachidonoyl-Glycero-3-Phosphocholine [cytosol] → H+ [cytosol] + ADP C10H12N5O10P2 [cytosol] + Phosphate [cytosol] + 1-Arachidonoyl-Glycero-3-Phosphocholine [extracellular space]
   Genes: ABCB4 or ABCA1 or ATP8B1 or ATP8B2 or ATP10A

2140. Transport of 1-Arachidonoyl-Glycero-3-Phosphocholine, Vescicular
   1-Arachidonoyl-Glycero-3-Phosphocholine [extracellular space] → 1-Arachidonoyl-Glycero-3-Phosphocholine [cytosol]

2141. Transport of 1-Docosahexaenoylglycerophosphocholine
   H2O [cytosol] + ATP C10H12N5O13P3 [cytosol] + 1-Docosahexaenoylglycerophosphocholine [cytosol] → H+ [cytosol] + ADP C10H12N5O10P2 [cytosol] + Phosphate [cytosol] + 1-Docosahexaenoylglycerophosphocholine [extracellular space]
   Genes: ABCB4 or ABCA1 or ATP8B1 or ATP8B2 or ATP10A

2142. Transport of 1-Docosahexaenoylglycerophosphocholine, Vescicular
   1-Docosahexaenoylglycerophosphocholine [extracellular space] → 1-Docosahexaenoylglycerophosphocholine [cytosol]

2143. Transport of 1-Eicosadienoylglycerophosphocholine (Delta 11, 14)
   H2O [cytosol] + ATP C10H12N5O13P3 [cytosol] + 1-Eicosadienoylglycerophosphocholine (Delta 11,14) [cytosol] → H+ [cytosol] + ADP C10H12N5O10P2 [cytosol] + Phosphate [cytosol] + 1-Eicosadienoylglycerophosphocholine (Delta 11,14) [extracellular space]
   Genes: ABCB4 or ABCA1 or ATP8B1 or ATP8B2 or ATP10A

2144. Transport of 1-Eicosadienoylglycerophosphocholine (Delta 11, 14), Vescicular
   1-Eicosadienoylglycerophosphocholine (Delta 11,14) [extracellular space] → 1-Eicosadienoylglycerophosphocholine (Delta 11,14) [cytosol]

2145. Transport of 1-Eicosatrienoylglycerophosphocholine (Delta 11, 14, 17)
   H2O [cytosol] + ATP C10H12N5O13P3 [cytosol] + 1-Eicosatrienoylglycerophosphocholine (Delta 11, 14, 17) [cytosol] → H+ [cytosol] + ADP C10H12N5O10P2 [cytosol] + Phosphate [cytosol] + 1-Eicosatrienoylglycerophosphocholine (Delta 11, 14, 17) [extracellular space]
   Genes: ABCB4 or ABCA1 or ATP8B1 or ATP8B2 or ATP10A

2146. Transport of 1-Eicosatrienoylglycerophosphocholine (Delta 11, 14, 17), Vescicular
   1-Eicosatrienoylglycerophosphocholine (Delta 11, 14, 17) [extracellular space] → 1-Eicosatrienoylglycerophosphocholine (Delta 11, 14, 17) [cytosol]

2147. Transport of 1-Heptadecanoylglycerophosphocholine
   H2O [cytosol] + ATP C10H12N5O13P3 [cytosol] + 1-Heptadecanoylglycerophosphocholine [cytosol] → H+ [cytosol] + ADP C10H12N5O10P2 [cytosol] + Phosphate [cytosol] + 1-Heptadecanoylglycerophosphocholine [extracellular space]
   Genes: ABCB4 or ABCA1 or ATP8B1 or ATP8B2 or ATP10A

2148. Transport of 1-Heptadecanoylglycerophosphocholine, Vescicular
   1-Heptadecanoylglycerophosphocholine [extracellular space] → 1-Heptadecanoylglycerophosphocholine [cytosol]

2149. Transport of 1-Linoleoylglycerophosphocholine (Delta 9, 12)
   H2O [cytosol] + ATP C10H12N5O13P3 [cytosol] + 1-Linoleoylglycerophosphocholine (Delta 9,12) [cytosol] → H+ [cytosol] + ADP C10H12N5O10P2 [cytosol] + Phosphate [cytosol] + 1-Linoleoylglycerophosphocholine (Delta 9,12) [extracellular space]
   Genes: ABCB4 or ABCA1 or ATP8B1 or ATP8B2 or ATP10A

2150. Transport of 1-Linoleoylglycerophosphocholine (Delta 9, 12), Vescicular
   1-Linoleoylglycerophosphocholine (Delta 9,12) [extracellular space] → 1-Linoleoylglycerophosphocholine (Delta 9,12) [cytosol]

2151. Transport of 1-Myristoylglycerophosphocholine
   H2O [cytosol] + ATP C10H12N5O13P3 [cytosol] + 1-Myristoylglycerophosphocholine [cytosol] → H+ [cytosol] + ADP C10H12N5O10P2 [cytosol] + Phosphate [cytosol] + 1-Myristoylglycerophosphocholine [extracellular space]
   Genes: ABCB4 or ABCA1 or ATP8B1 or ATP8B2 or ATP10A

2152. Transport of 1-Myristoylglycerophosphocholine, Vescicular
   1-Myristoylglycerophosphocholine [extracellular space] → 1-Myristoylglycerophosphocholine [cytosol]

2153. Transport of 1-Pentadecanoylglycerophosphocholine, Sn1-Lpc (15:0)
   H2O [cytosol] + ATP C10H12N5O13P3 [cytosol] + 1-Pentadecanoylglycerophosphocholine, Sn1-Lpc (15:0) [cytosol] → H+ [cytosol] + ADP C10H12N5O10P2 [cytosol] + Phosphate [cytosol] + 1-Pentadecanoylglycerophosphocholine, Sn1-Lpc (15:0) [extracellular space]
   Genes: ABCB4 or ABCA1 or ATP8B1 or ATP8B2 or ATP10A

2154. Transport of 1-Pentadecanoylglycerophosphocholine, Sn1-Lpc (15:0), Vescicular
   1-Pentadecanoylglycerophosphocholine, Sn1-Lpc (15:0) [extracellular space] → 1-Pentadecanoylglycerophosphocholine, Sn1-Lpc (15:0) [cytosol]

2155. Transport of 1-Octadeca-Trienoylglycerophosphocholine, Sn1-Lpc (18:3, Delta 9, 12, 15)
   H2O [cytosol] + ATP C10H12N5O13P3 [cytosol] + 1-Octadeca-Trienoylglycerophosphocholine, Sn1-Lpc (18:3, Delta 9, 12, 15) [cytosol] → H+ [cytosol] + ADP C10H12N5O10P2 [cytosol] + Phosphate [cytosol] + 1-Octadeca-Trienoylglycerophosphocholine, Sn1-Lpc (18:3, Delta 9, 12, 15) [extracellular space]
   Genes: ABCB4 or ABCA1 or ATP8B1 or ATP8B2 or ATP10A

2156. Transport of 1-Octadeca-Trienoylglycerophosphocholine, Sn1-Lpc (18:3, Delta 9, 12, 15), Vescicular
   1-Octadeca-Trienoylglycerophosphocholine, Sn1-Lpc (18:3, Delta 9, 12, 15) [extracellular space] → 1-Octadeca-Trienoylglycerophosphocholine, Sn1-Lpc (18:3, Delta 9, 12, 15) [cytosol]

2157. Transport of 1-Octadeca-Trienoylglycerophosphocholine, Sn1-Lpc (18:3, Delta 6, 9, 12)
   H2O [cytosol] + ATP C10H12N5O13P3 [cytosol] + 1-Octadeca-Trienoylglycerophosphocholine, Sn1-Lpc (18:3, Delta 6, 9, 12) [cytosol] → H+ [cytosol] + ADP C10H12N5O10P2 [cytosol] + Phosphate [cytosol] + 1-Octadeca-Trienoylglycerophosphocholine, Sn1-Lpc (18:3, Delta 6, 9, 12) [extracellular space]
   Genes: ABCB4 or ABCA1 or ATP8B1 or ATP8B2 or ATP10A

2158. Transport of 1-Octadeca-Trienoylglycerophosphocholine, Sn1-Lpc (18:3, Delta 6, 9, 12), Vescicular
   1-Octadeca-Trienoylglycerophosphocholine, Sn1-Lpc (18:3, Delta 6, 9, 12) [extracellular space] → 1-Octadeca-Trienoylglycerophosphocholine, Sn1-Lpc (18:3, Delta 6, 9, 12) [cytosol]

2159. Transport of 1-NoNADecanoylglycerophosphocholine, Sn1-Lpc (19:0)
   H2O [cytosol] + ATP C10H12N5O13P3 [cytosol] + 1-Nonadecanoylglycerophosphocholine, Sn1-Lpc (19:0) [cytosol] → H+ [cytosol] + ADP C10H12N5O10P2 [cytosol] + Phosphate [cytosol] + 1-Nonadecanoylglycerophosphocholine, Sn1-Lpc (19:0) [extracellular space]
   Genes: ABCB4 or ABCA1 or ATP8B1 or ATP8B2 or ATP10A

2160. Transport of 1-NoNADecanoylglycerophosphocholine, Sn1-Lpc (19:0), Vescicular
   1-Nonadecanoylglycerophosphocholine, Sn1-Lpc (19:0) [extracellular space] → 1-Nonadecanoylglycerophosphocholine, Sn1-Lpc (19:0) [cytosol]

2161. Transport of 1-Eicosenoylglycerophosphocholine (Delta 11) , Sn1-Lpc (20:1)
   H2O [cytosol] + ATP C10H12N5O13P3 [cytosol] + 1-Eicosenoylglycerophosphocholine (Delta 11) ,Sn1-Lpc (20:1) [cytosol] → H+ [cytosol] + ADP C10H12N5O10P2 [cytosol] + Phosphate [cytosol] + 1-Eicosenoylglycerophosphocholine (Delta 11) ,Sn1-Lpc (20:1) [extracellular space]
   Genes: ABCB4 or ABCA1 or ATP8B1 or ATP8B2 or ATP10A

2162. Transport of 1-Eicosenoylglycerophosphocholine (Delta 11) , Sn1-Lpc (20:1), Vescicular
   1-Eicosenoylglycerophosphocholine (Delta 11) ,Sn1-Lpc (20:1) [extracellular space] → 1-Eicosenoylglycerophosphocholine (Delta 11) ,Sn1-Lpc (20:1) [cytosol]

2163. Transport of 1-Dihomo-Linolenoylglycerophosphocholine (20:3, Delta 8, 11, 14), Lysopc A C20:3
   H2O [cytosol] + ATP C10H12N5O13P3 [cytosol] + 1-Dihomo-Linolenoylglycerophosphocholine (20:3, Delta 8, 11, 14), Lysopc A C20:3 [cytosol] → H+ [cytosol] + ADP C10H12N5O10P2 [cytosol] + Phosphate [cytosol] + 1-Dihomo-Linolenoylglycerophosphocholine (20:3, Delta 8, 11, 14), Lysopc A C20:3 [extracellular space]
   Genes: ABCB4 or ABCA1 or ATP8B1 or ATP8B2 or ATP10A

2164. Transport of 1-Dihomo-Linolenoylglycerophosphocholine (20:3, Delta 8, 11, 14), Lysopc A C20:3, Vescicular
   1-Dihomo-Linolenoylglycerophosphocholine (20:3, Delta 8, 11, 14), Lysopc A C20:3 [extracellular space] → 1-Dihomo-Linolenoylglycerophosphocholine (20:3, Delta 8, 11, 14), Lysopc A C20:3 [cytosol]

2165. Transport of 1-Eicosatetraenoylglycerophosphocholine (Delta 8, 11, 14, 17), Sn1-Lpc (20:4)
   H2O [cytosol] + ATP C10H12N5O13P3 [cytosol] + 1-Eicosatetraenoylglycerophosphocholine (Delta 8, 11, 14, 17), Sn1-Lpc (20:4) [cytosol] → H+ [cytosol] + ADP C10H12N5O10P2 [cytosol] + Phosphate [cytosol] + 1-Eicosatetraenoylglycerophosphocholine (Delta 8, 11, 14, 17), Sn1-Lpc (20:4) [extracellular space]
   Genes: ABCB4 or ABCA1 or ATP8B1 or ATP8B2 or ATP10A

2166. Transport of 1-Eicosatetraenoylglycerophosphocholine (Delta 8, 11, 14, 17), Sn1-Lpc (20:4), Vescicular
   1-Eicosatetraenoylglycerophosphocholine (Delta 8, 11, 14, 17), Sn1-Lpc (20:4) [extracellular space] → 1-Eicosatetraenoylglycerophosphocholine (Delta 8, 11, 14, 17), Sn1-Lpc (20:4) [cytosol]

2167. Transport of 1-Eicosapentenoylglycerophosphocholine (Delta 5, 8, 11, 14, 17), Sn1-Lpc (20:5)
   H2O [cytosol] + ATP C10H12N5O13P3 [cytosol] + 1-Eicosapentenoylglycerophosphocholine (Delta 5, 8, 11, 14, 17), Sn1-Lpc (20:5) [cytosol] → H+ [cytosol] + ADP C10H12N5O10P2 [cytosol] + Phosphate [cytosol] + 1-Eicosapentenoylglycerophosphocholine (Delta 5, 8, 11, 14, 17), Sn1-Lpc (20:5) [extracellular space]
   Genes: ABCB4 or ABCA1 or ATP8B1 or ATP8B2 or ATP10A

2168. Transport of 1-Eicosapentenoylglycerophosphocholine (Delta 5, 8, 11, 14, 17), Sn1-Lpc (20:5), Vescicular
   1-Eicosapentenoylglycerophosphocholine (Delta 5, 8, 11, 14, 17), Sn1-Lpc (20:5) [extracellular space] → 1-Eicosapentenoylglycerophosphocholine (Delta 5, 8, 11, 14, 17), Sn1-Lpc (20:5) [cytosol]

2169. Transport of 1-Docosatetraenoylglycerophosphocholine (Delta 7, 10, 13, 16), Sn1-Lpc (22:4)
   H2O [cytosol] + ATP C10H12N5O13P3 [cytosol] + 1-Docosatetraenoylglycerophosphocholine (Delta 7, 10, 13, 16), Sn1-Lpc (22:4) [cytosol] → H+ [cytosol] + ADP C10H12N5O10P2 [cytosol] + Phosphate [cytosol] + 1-Docosatetraenoylglycerophosphocholine (Delta 7, 10, 13, 16), Sn1-Lpc (22:4) [extracellular space]
   Genes: ABCB4 or ABCA1 or ATP8B1 or ATP8B2 or ATP10A

2170. Transport of 1-Docosatetraenoylglycerophosphocholine (Delta 7, 10, 13, 16), Sn1-Lpc (22:4), Vescicular
   1-Docosatetraenoylglycerophosphocholine (Delta 7, 10, 13, 16), Sn1-Lpc (22:4) [extracellular space] → 1-Docosatetraenoylglycerophosphocholine (Delta 7, 10, 13, 16), Sn1-Lpc (22:4) [cytosol]

2171. Transport of 1-Docosapentenoylglycerophosphocholine (Delta 7, 10, 13, 16, 19), Sn1-Lpc (22:5)-W3
   H2O [cytosol] + ATP C10H12N5O13P3 [cytosol] + 1-Docosapentenoylglycerophosphocholine (Delta 7, 10, 13, 16, 19), Sn1-Lpc (22:5)-W3 [cytosol] → H+ [cytosol] + ADP C10H12N5O10P2 [cytosol] + Phosphate [cytosol] + 1-Docosapentenoylglycerophosphocholine (Delta 7, 10, 13, 16, 19), Sn1-Lpc (22:5)-W3 [extracellular space]
   Genes: ABCB4 or ABCA1 or ATP8B1 or ATP8B2 or ATP10A

2172. Transport of 1-Docosapentenoylglycerophosphocholine (Delta 7, 10, 13, 16, 19), Sn1-Lpc (22:5)-W3, Vescicular
   1-Docosapentenoylglycerophosphocholine (Delta 7, 10, 13, 16, 19), Sn1-Lpc (22:5)-W3 [extracellular space] → 1-Docosapentenoylglycerophosphocholine (Delta 7, 10, 13, 16, 19), Sn1-Lpc (22:5)-W3 [cytosol]

2173. Transport of 1-Docosapentenoylglycerophosphocholine (Delta 4, 7, 10, 13, 16), Sn1-Lpc (22:5)-W6
   H2O [cytosol] + ATP C10H12N5O13P3 [cytosol] + 1-Docosapentenoylglycerophosphocholine (Delta 4, 7, 10, 13, 16), Sn1-Lpc (22:5)-W6 [cytosol] → H+ [cytosol] + ADP C10H12N5O10P2 [cytosol] + Phosphate [cytosol] + 1-Docosapentenoylglycerophosphocholine (Delta 4, 7, 10, 13, 16), Sn1-Lpc (22:5)-W6 [extracellular space]
   Genes: ABCB4 or ABCA1 or ATP8B1 or ATP8B2 or ATP10A

2174. Transport of 1-Docosapentenoylglycerophosphocholine (Delta 4, 7, 10, 13, 16), Sn1-Lpc (22:5)-W6, Vescicular
   1-Docosapentenoylglycerophosphocholine (Delta 4, 7, 10, 13, 16), Sn1-Lpc (22:5)-W6 [extracellular space] → 1-Docosapentenoylglycerophosphocholine (Delta 4, 7, 10, 13, 16), Sn1-Lpc (22:5)-W6 [cytosol]

2175. Transport of 1-Lignocericylglycerophosphocholine (24:0), Lysopc A C24
   H2O [cytosol] + ATP C10H12N5O13P3 [cytosol] + 1-Lignocericylglycerophosphocholine (24:0), Lysopc A C24 [cytosol] → H+ [cytosol] + ADP C10H12N5O10P2 [cytosol] + Phosphate [cytosol] + 1-Lignocericylglycerophosphocholine (24:0), Lysopc A C24 [extracellular space]
   Genes: ABCB4 or ABCA1 or ATP8B1 or ATP8B2 or ATP10A

2176. Transport of 1-Lignocericylglycerophosphocholine (24:0), Lysopc A C24, Vescicular
   1-Lignocericylglycerophosphocholine (24:0), Lysopc A C24 [extracellular space] → 1-Lignocericylglycerophosphocholine (24:0), Lysopc A C24 [cytosol]

2177. Transport of 1-Oleoylglycerophosphocholine (Delta 9)
   H2O [cytosol] + ATP C10H12N5O13P3 [cytosol] + 1-Oleoylglycerophosphocholine (Delta 9) [cytosol] → H+ [cytosol] + ADP C10H12N5O10P2 [cytosol] + Phosphate [cytosol] + 1-Oleoylglycerophosphocholine (Delta 9) [extracellular space]
   Genes: ABCB4 or ABCA1 or ATP8B1 or ATP8B2 or ATP10A

2178. Transport of 1-Oleoylglycerophosphocholine (Delta 9), Vescicular
   1-Oleoylglycerophosphocholine (Delta 9) [extracellular space] → 1-Oleoylglycerophosphocholine (Delta 9) [cytosol]

2179. Transport of 1-Palmitoleoylglycerophosphocholine (Delta 9)
   H2O [cytosol] + ATP C10H12N5O13P3 [cytosol] + 1-Palmitoleoylglycerophosphocholine (Delta 9) [cytosol] → H+ [cytosol] + ADP C10H12N5O10P2 [cytosol] + Phosphate [cytosol] + 1-Palmitoleoylglycerophosphocholine (Delta 9) [extracellular space]
   Genes: ABCB4 or ABCA1 or ATP8B1 or ATP8B2 or ATP10A

2180. Transport of 1-Palmitoleoylglycerophosphocholine (Delta 9), Vescicular
   1-Palmitoleoylglycerophosphocholine (Delta 9) [extracellular space] → 1-Palmitoleoylglycerophosphocholine (Delta 9) [cytosol]

2181. Transport of 1-Stearoylglycerophosphocholine
   H2O [cytosol] + ATP C10H12N5O13P3 [cytosol] + 1-Stearoylglycerophosphocholine [cytosol] → H+ [cytosol] + ADP C10H12N5O10P2 [cytosol] + Phosphate [cytosol] + 1-Stearoylglycerophosphocholine [extracellular space]
   Genes: ABCB4 or ABCA1 or ATP8B1 or ATP8B2 or ATP10A

2182. Transport of 1-Stearoylglycerophosphocholine, Vescicular
   1-Stearoylglycerophosphocholine [extracellular space] → 1-Stearoylglycerophosphocholine [cytosol]

2183. Transport of 1-Didecanoylglycerophosphoethanolamine (C12:0 Pe)
   H2O [cytosol] + ATP C10H12N5O13P3 [cytosol] + 1-Didecanoylglycerophosphoethanolamine (C12:0 Pe) [cytosol] → H+ [cytosol] + ADP C10H12N5O10P2 [cytosol] + Phosphate [cytosol] + 1-Didecanoylglycerophosphoethanolamine (C12:0 Pe) [extracellular space]
   Genes: ATP11A or ATP11C

2184. Transport of 1-Didecanoylglycerophosphoethanolamine (C12:0 Pe), Vescicular
   1-Didecanoylglycerophosphoethanolamine (C12:0 Pe) [extracellular space] → 1-Didecanoylglycerophosphoethanolamine (C12:0 Pe) [cytosol]

2185. Transport of 1-Tridecanoylglycerophosphoethanolamine (C13:0 Pe)
   H2O [cytosol] + ATP C10H12N5O13P3 [cytosol] + 1-Tridecanoylglycerophosphoethanolamine (C13:0 Pe) [cytosol] → H+ [cytosol] + ADP C10H12N5O10P2 [cytosol] + Phosphate [cytosol] + 1-Tridecanoylglycerophosphoethanolamine (C13:0 Pe) [extracellular space]
   Genes: ATP11A or ATP11C

2186. Transport of 1-Tridecanoylglycerophosphoethanolamine (C13:0 Pe), Vescicular
   1-Tridecanoylglycerophosphoethanolamine (C13:0 Pe) [extracellular space] → 1-Tridecanoylglycerophosphoethanolamine (C13:0 Pe) [cytosol]

2187. Transport of 1-Myristoylglycerophosphoethanolamine (C14:0 Pe)
   H2O [cytosol] + ATP C10H12N5O13P3 [cytosol] + 1-Myristoylglycerophosphoethanolamine (C14:0 Pe) [cytosol] → H+ [cytosol] + ADP C10H12N5O10P2 [cytosol] + Phosphate [cytosol] + 1-Myristoylglycerophosphoethanolamine (C14:0 Pe) [extracellular space]
   Genes: ATP11A or ATP11C

2188. Transport of 1-Myristoylglycerophosphoethanolamine (C14:0 Pe), Vescicular
   1-Myristoylglycerophosphoethanolamine (C14:0 Pe) [extracellular space] → 1-Myristoylglycerophosphoethanolamine (C14:0 Pe) [cytosol]

2189. Transport of 1-Pentadecanoylglycerophosphoethanolamine (C15:0 Pe)
   H2O [cytosol] + ATP C10H12N5O13P3 [cytosol] + 1-Pentadecanoylglycerophosphoethanolamine (C15:0 Pe) [cytosol] → H+ [cytosol] + ADP C10H12N5O10P2 [cytosol] + Phosphate [cytosol] + 1-Pentadecanoylglycerophosphoethanolamine (C15:0 Pe) [extracellular space]
   Genes: ATP11A or ATP11C

2190. Transport of 1-Pentadecanoylglycerophosphoethanolamine (C15:0 Pe), Vescicular
   1-Pentadecanoylglycerophosphoethanolamine (C15:0 Pe) [extracellular space] → 1-Pentadecanoylglycerophosphoethanolamine (C15:0 Pe) [cytosol]

2191. Transport of 1-Hexadecenoylglycerophosphoethanolamine (C16:1 Pe, Delta 9)
   H2O [cytosol] + ATP C10H12N5O13P3 [cytosol] + 1-Hexadecenoylglycerophosphoethanolamine (C16:1 Pe, Delta 9) [cytosol] → H+ [cytosol] + ADP C10H12N5O10P2 [cytosol] + Phosphate [cytosol] + 1-Hexadecenoylglycerophosphoethanolamine (C16:1 Pe, Delta 9) [extracellular space]
   Genes: ATP11A or ATP11C

2192. Transport of 1-Hexadecenoylglycerophosphoethanolamine (C16:1 Pe, Delta 9), Vescicular
   1-Hexadecenoylglycerophosphoethanolamine (C16:1 Pe, Delta 9) [extracellular space] → 1-Hexadecenoylglycerophosphoethanolamine (C16:1 Pe, Delta 9) [cytosol]

2193. Transport of 1-Heptadecanoylglycerophosphoethanolamine (C17:0 Pe)
   H2O [cytosol] + ATP C10H12N5O13P3 [cytosol] + 1-Heptadecanoylglycerophosphoethanolamine (C17:0 Pe) [cytosol] → H+ [cytosol] + ADP C10H12N5O10P2 [cytosol] + Phosphate [cytosol] + 1-Heptadecanoylglycerophosphoethanolamine (C17:0 Pe) [extracellular space]
   Genes: ATP11A or ATP11C

2194. Transport of 1-Heptadecanoylglycerophosphoethanolamine (C17:0 Pe), Vescicular
   1-Heptadecanoylglycerophosphoethanolamine (C17:0 Pe) [extracellular space] → 1-Heptadecanoylglycerophosphoethanolamine (C17:0 Pe) [cytosol]

2195. 1-Eicosatrienoylglycerophosphoethanolamine (Delta 11, 14, 17), Lpe (20:3)
   H2O [cytosol] + ATP C10H12N5O13P3 [cytosol] + 1-Eicosatrienoylglycerophosphoethanolamine (Delta 11, 14, 17), Lpe (20:3) [cytosol] → H+ [cytosol] + ADP C10H12N5O10P2 [cytosol] + Phosphate [cytosol] + 1-Eicosatrienoylglycerophosphoethanolamine (Delta 11, 14, 17), Lpe (20:3) [extracellular space]
   Genes: ATP11A or ATP11C

2196. 1-Eicosatrienoylglycerophosphoethanolamine (Delta 11, 14, 17), Lpe (20:3), Vescicular
   1-Eicosatrienoylglycerophosphoethanolamine (Delta 11, 14, 17), Lpe (20:3) [extracellular space] → 1-Eicosatrienoylglycerophosphoethanolamine (Delta 11, 14, 17), Lpe (20:3) [cytosol]

2197. Transport of 1-Docosahexenoylglyceroethanolamine (Delta 4, 7, 10, 13, 16, 19), Lpe (22:6)
   H2O [cytosol] + ATP C10H12N5O13P3 [cytosol] + 1-Docosahexenoylglyceroethanolamine (Delta 4, 7, 10, 13, 16, 19), Lpe (22:6) [cytosol] → H+ [cytosol] + ADP C10H12N5O10P2 [cytosol] + Phosphate [cytosol] + 1-Docosahexenoylglyceroethanolamine (Delta 4, 7, 10, 13, 16, 19), Lpe (22:6) [extracellular space]
   Genes: ATP11A or ATP11C

2198. Transport of 1-Docosahexenoylglyceroethanolamine (Delta 4, 7, 10, 13, 16, 19), Lpe (22:6), Vescicular
   1-Docosahexenoylglyceroethanolamine (Delta 4, 7, 10, 13, 16, 19), Lpe (22:6) [extracellular space] → 1-Docosahexenoylglyceroethanolamine (Delta 4, 7, 10, 13, 16, 19), Lpe (22:6) [cytosol]

2199. Transport of 2-Linoleoylglycerophosphoethanolamine
   H2O [cytosol] + ATP C10H12N5O13P3 [cytosol] + 2-Linoleoylglycerophosphoethanolamine [cytosol] → H+ [cytosol] + ADP C10H12N5O10P2 [cytosol] + Phosphate [cytosol] + 2-Linoleoylglycerophosphoethanolamine [extracellular space]
   Genes: ATP11A or ATP11C

2200. Transport of 2-Linoleoylglycerophosphoethanolamine, Vescicular
   2-Linoleoylglycerophosphoethanolamine [extracellular space] → 2-Linoleoylglycerophosphoethanolamine [cytosol]

2201. Transport of 1-Arachidonoyl-Sn-Glycero-3-Phosphoethanolamine
   H2O [cytosol] + ATP C10H12N5O13P3 [cytosol] + 1-Arachidonoyl-Sn-Glycero-3-Phosphoethanolamine [cytosol] → H+ [cytosol] + ADP C10H12N5O10P2 [cytosol] + Phosphate [cytosol] + 1-Arachidonoyl-Sn-Glycero-3-Phosphoethanolamine [extracellular space]
   Genes: ATP11A or ATP11C

2202. Transport of 1-Arachidonoyl-Sn-Glycero-3-Phosphoethanolamine, Vescicular
   1-Arachidonoyl-Sn-Glycero-3-Phosphoethanolamine [extracellular space] → 1-Arachidonoyl-Sn-Glycero-3-Phosphoethanolamine [cytosol]

2203. Transport of 1-Dihomo-Linolenoylglycerophosphoethanolamine (20:3, Delta 8, 11, 14)
   H2O [cytosol] + ATP C10H12N5O13P3 [cytosol] + 1-Dihomo-Linolenoylglycerophosphoethanolamine (20:3, Delta 8, 11, 14) [cytosol] → H+ [cytosol] + ADP C10H12N5O10P2 [cytosol] + Phosphate [cytosol] + 1-Dihomo-Linolenoylglycerophosphoethanolamine (20:3, Delta 8, 11, 14) [extracellular space]
   Genes: ATP11A or ATP11C

2204. Transport of 1-Dihomo-Linolenoylglycerophosphoethanolamine (20:3, Delta 8, 11, 14), Vescicular
   1-Dihomo-Linolenoylglycerophosphoethanolamine (20:3, Delta 8, 11, 14) [extracellular space] → 1-Dihomo-Linolenoylglycerophosphoethanolamine (20:3, Delta 8, 11, 14) [cytosol]

2205. Transport of 1-Linoleoylglycerophosphoethanolamine (Delta 9, 12)
   H2O [cytosol] + ATP C10H12N5O13P3 [cytosol] + 1-Linoleoylglycerophosphoethanolamine (Delta 9,12) [cytosol] → H+ [cytosol] + ADP C10H12N5O10P2 [cytosol] + Phosphate [cytosol] + 1-Linoleoylglycerophosphoethanolamine (Delta 9,12) [extracellular space]
   Genes: ATP11A or ATP11C

2206. Transport of 1-Linoleoylglycerophosphoethanolamine (Delta 9, 12), Vescicular
   1-Linoleoylglycerophosphoethanolamine (Delta 9,12) [extracellular space] → 1-Linoleoylglycerophosphoethanolamine (Delta 9,12) [cytosol]

2207. Transport of 1-Palmitoylglycerophosphoethanolamine
   H2O [cytosol] + ATP C10H12N5O13P3 [cytosol] + 1-Palmitoylglycerophosphoethanolamine [cytosol] → H+ [cytosol] + ADP C10H12N5O10P2 [cytosol] + Phosphate [cytosol] + 1-Palmitoylglycerophosphoethanolamine [extracellular space]
   Genes: ATP11A or ATP11C

2208. Transport of 1-Palmitoylglycerophosphoethanolamine, Vescicular
   1-Palmitoylglycerophosphoethanolamine [extracellular space] → 1-Palmitoylglycerophosphoethanolamine [cytosol]

2209. Transport of 1-Oleoylglycerophosphoethanolamine (Delta 9)
   H2O [cytosol] + ATP C10H12N5O13P3 [cytosol] + 1-Oleoylglycerophosphoethanolamine (Delta 9) [cytosol] → H+ [cytosol] + ADP C10H12N5O10P2 [cytosol] + Phosphate [cytosol] + 1-Oleoylglycerophosphoethanolamine (Delta 9) [extracellular space]
   Genes: ATP11A or ATP11C

2210. Transport of 1-Oleoylglycerophosphoethanolamine (Delta 9), Vescicular
   1-Oleoylglycerophosphoethanolamine (Delta 9) [extracellular space] → 1-Oleoylglycerophosphoethanolamine (Delta 9) [cytosol]

2211. Transport of 1-Palmitoylglycerophosphocholine
   H2O [cytosol] + ATP C10H12N5O13P3 [cytosol] + 1-Palmitoylglycerophosphocholine [cytosol] → H+ [cytosol] + ADP C10H12N5O10P2 [cytosol] + Phosphate [cytosol] + 1-Palmitoylglycerophosphocholine [extracellular space]
   Genes: ABCB4 or ABCA1 or ATP8B1 or ATP8B2 or ATP10A

2212. Transport of 1-Palmitoylglycerophosphocholine, Vescicular
   1-Palmitoylglycerophosphocholine [extracellular space] → 1-Palmitoylglycerophosphocholine [cytosol]

2213. Transport of 1-Stearoylglycerophosphoethanolamine
   H2O [cytosol] + ATP C10H12N5O13P3 [cytosol] + 1-Stearoylglycerophosphoethanolamine [cytosol] → H+ [cytosol] + ADP C10H12N5O10P2 [cytosol] + Phosphate [cytosol] + 1-Stearoylglycerophosphoethanolamine [extracellular space]
   Genes: ATP11A or ATP11C

2214. Transport of 1-Stearoylglycerophosphoethanolamine, Vescicular
   1-Stearoylglycerophosphoethanolamine [extracellular space] → 1-Stearoylglycerophosphoethanolamine [cytosol]

2215. Facilitated Diffusion via Aquaporin into Extracellular Space
   Methylamine [cytosol] ⇌ Methylamine [extracellular space]
   Genes: AQP8

2216. Transport via Proton Antiport (Ammonium Transporter Rh Type C Or Type B) into Extracellular Space
   H+ [cytosol] + Methylamine [extracellular space] ⇌ H+ [extracellular space] + Methylamine [cytosol]
   Genes: RHBG or RHCG

2217. Transport by Atb Binding Cassette Transporter ABCc2 into Extracellular Space
   H2O [cytosol] + ATP C10H12N5O13P3 [cytosol] + Coproporphyrin I [cytosol] → H+ [cytosol] + ADP C10H12N5O10P2 [cytosol] + Phosphate [cytosol] + Coproporphyrin I [extracellular space]
   Genes: ABCC2

2218. Transport by OATP1B Carriers into Extracellular Space
   Bicarbonate [cytosol] + Coproporphyrin I [extracellular space] → Bicarbonate [extracellular space] + Coproporphyrin I [cytosol]
   Genes: SLCO1B1 or SLCO1B3

2219. Passive Diffusion into Extracellular Space
   Coproporphyrin I [cytosol] → Coproporphyrin I [extracellular space]

2220. Transport by OATP1B Carriers into Extracellular Space
   Bicarbonate [cytosol] + Coproporphyrin Iii [extracellular space] → Bicarbonate [extracellular space] + Coproporphyrin Iii [cytosol]
   Genes: SLCO1B1 or SLCO1B3 or SLCO2B1

2221. Transport by Atb Binding Cassette Transporter ABCc2 into Extracellular Space
   H2O [cytosol] + ATP C10H12N5O13P3 [cytosol] + Coproporphyrin Iii [cytosol] → H+ [cytosol] + ADP C10H12N5O10P2 [cytosol] + Phosphate [cytosol] + Coproporphyrin Iii [extracellular space]
   Genes: ABCC2 or ABCB6

2222. Passive Diffusion into Extracellular Space
   Coproporphyrin Iii [cytosol] → Coproporphyrin Iii [extracellular space]

2223. Uptake via Octn2 Transporter into Extracellular Space
   Sodium [extracellular space] + Trans-Hexadec-2-enoyl carnitine [extracellular space] → Sodium [cytosol] + Trans-Hexadec-2-enoyl carnitine [cytosol]
   Genes: SLC22A5 or SLC1A5

2224. Passive Diffusion into Extracellular Space
   Trans-Hexadec-2-enoyl carnitine [cytosol] ⇌ Trans-Hexadec-2-enoyl carnitine [extracellular space]

2225. HMR 9583
   Metformin [cytosol] ⇌ Metformin [extracellular space]
   Genes: SLC22A2 or SLC22A1

2226. HMR 9584
   H+ [extracellular space] + Metformin [extracellular space] → H+ [cytosol] + Metformin [cytosol]
   Genes: SLC47A1 or SLC47A2

Boundary reactions, extracellular space, both ways: 5alpha-Cholest-7-en-3beta-ol.